Citrate cycle (TCA cycle) in Bacteroides thetaiotaomicron
Subsystem of 818.1357 (emmamglass/ProbioticsAndWomensHealth), a genome-scale metabolic model of Bacteroides thetaiotaomicron. It holds 11 reactions and 19 genes.
The model file names no subsystems; reactions are grouped by the subsystem or pathway that their identifiers have in BiGG, VMH, KEGG or MetaCyc, so a group may be only a fragment of its pathway.
Identifiers like scc:Spico_1310 are KEGG genes, often of other species, which seem to stand in for this genome's matching genes.

1. Pyruvic Carboxylase, EC 6.4.1.1
   ATP + Pyruvate + H2CO3 -> ADP + Phosphate + Oxaloacetate + H+  (cytosol)
   Genes: scc:Spico_1310 or bth:BT_1697 or bth:BT_1196 or sru:SRU_0828

2. Citrate Synthase, EC 2.3.3.1, 2.3.3.16, 2.3.3.3
   H2O + Acetyl-CoA + Oxaloacetate -> Citrate + CoA + H+  (cytosol)
   Genes: btho:Btheta7330_00973

3. Aconitate Hydratase, EC 4.2.1.3, 4.2.1.4
   Citrate <-> H2O + cis-Aconitate  (cytosol)
   Genes: bth:BT_2072 or hyf:DTO96_101282

4. Aconitate Hydratase, Cytoplasmic, Putative / Citrate Hydro-Lyase/Aconitase, Putative, EC 4.2.1.3
   cis-Aconitate + H2O <-> Isocitrate  (cytosol)
   Genes: bth:BT_2072 or hyf:DTO96_101282

5. Isocitrate:Nadp+ Oxidoreductase, EC 1.1.1.42
   NADP + Isocitrate <-> NADPH + H+ + Oxalosuccinate  (cytosol)
   Genes: bth:BT_2071

6. IDH (ambiguous), EC 1.1.1.42, 4.1.1.-
   Oxalosuccinate + H+ -> CO2 + 2-Oxoglutarate  (cytosol)
   Genes: bth:BT_2071

7. Malate Dehydrogenase (Nad), EC 1.1.1.299, 1.1.1.37
   NAD + L-Malate <-> NADH + Oxaloacetate + H+  (cytosol)
   Genes: bth:BT_2510 or bth:BT_3911

8. Fumarate Hydratase, EC 4.2.1.2
   L-Malate <-> Fumarate + H2O  (cytosol)
   Genes: bth:BT_2256

9. Complex_II, EC 1.3.5.1
   Succinate + Q <-> Fumarate + QH2  (cytosol)
   Genes: bth:BT_3055 or bth:BT_3053 or bth:BT_3054 or caba:SBC2_75270

10. Succinate Thiokinase, EC 6.2.1.5
   ATP + CoA + Succinate <-> ADP + Phosphate + Succinyl-CoA  (cytosol)
   Genes: bth:BT_0788 or bth:BT_0787 or bcac:CGC64_13280

11. 2-oxoacid dehydrogenase family protein, EC 2.3.1.61
   Dihydrolipoamide-E + Succinyl-CoA <-> S-Succinyldihydrolipoamide-E + CoA  (cytosol)
   Genes: bth:BT_0311

Genes: btho:Btheta7330_00973, bth:BT_2072, hyf:DTO96_101282, scc:Spico_1310, bth:BT_1697, bth:BT_1196, sru:SRU_0828, bth:BT_2256, bth:BT_3055, bth:BT_3053, bth:BT_3054, caba:SBC2_75270, bth:BT_2510, bth:BT_3911, bth:BT_0788, bth:BT_0787, bcac:CGC64_13280, bth:BT_0311, bth:BT_2071